Lactobacillus casei A2-362 (Tjmoutinho/Lactobacillus): Retinol metabolism
Organism: Lacticaseibacillus casei
4 reactions and 3 genes.
The model file names no subsystems; reactions are grouped by the subsystem or pathway that their identifiers have in BiGG, VMH, KEGG or MetaCyc, so a group may be only a fragment of its pathway.

reaction | equation | compartment | EC | gene rule | PMID
Palmitoyl-CoA:retinol O-acyltransferase | Palmitoyl-CoA + Retinol <=> CoA + Retinol palmitate | cytosol | 2.3.1.76 | 1051653_._4_._peg_._1568 | -
Acyl-CoA:retinol O-acyltransferase | Retinol + Acyl-CoA <=> CoA + H+ + Retinyl ester | cytosol | 2.3.1.76 | 1051653_._4_._peg_._1568 | -
Retinol:NAD+ oxidoreductase | NAD + Retinol <=> NADH + H+ + Retinal | cytosol | 1.1.1.1, 1.1.1.105 | 1051653_._4_._peg_._180 or 1051653_._4_._peg_._2044 | -
Palmitoyl-CoA:retinol O-acyltransferase | Palmitoyl-CoA + 11-cis-Retinol <=> CoA + 11-cis-Retinyl palmitate | cytosol | 2.3.1.76 | 1051653_._4_._peg_._1568 | -

Genes: 1051653_._4_._peg_._1568, 1051653_._4_._peg_._180, 1051653_._4_._peg_._2044